Metabolic pathways - Shinella zoogloeoides (part 2 of 8)
KEGG pathway szo01100
Organism: Shinella zoogloeoides (Prokaryotes > Bacteria > Alphaproteobacteria > Shinella)
The steps and any description are KEGG's general ones. This genome's genes are matched to them by orthology.

Lysine biosynthesis, succinyl-DAP pathway, aspartate => lysine (module M00016, complete in this genome):
(4) (2S,4S)-4-Hydroxy-2,3,4,5-tetrahydrodipicolinate <=> 2,3,4,5-Tetrahydrodipicolinate. 2,3,4,5-Tetrahydrodipicolinate + NAD+ + H2O <=> (2S,4S)-4-Hydroxy-2,3,4,5-tetrahydrodipicolinate + NADH + H+ (R04198, EC 1.17.1.8). Catalysed by 4-hydroxy-tetrahydrodipicolinate reductase: dapB (K8M09_18430). Alternatively: 2,3,4,5-Tetrahydrodipicolinate + NADP+ + H2O <=> (2S,4S)-4-Hydroxy-2,3,4,5-tetrahydrodipicolinate + NADPH + H+ (R04199, EC 1.17.1.8). Catalysed by 4-hydroxy-tetrahydrodipicolinate reductase: dapB.
(5) 2,3,4,5-Tetrahydrodipicolinate <=> N-Succinyl-2-L-amino-6-oxoheptanedioate. Succinyl-CoA + 2,3,4,5-Tetrahydrodipicolinate + H2O <=> CoA + N-Succinyl-2-L-amino-6-oxoheptanedioate (R04365, EC 2.3.1.117). Catalysed by 2,3,4,5-tetrahydropyridine-2,6-dicarboxylate N-succinyltransferase: dapD (K8M09_00285).
(6) N-Succinyl-2-L-amino-6-oxoheptanedioate <=> N-Succinyl-LL-2,6-diaminoheptanedioate. N-Succinyl-LL-2,6-diaminoheptanedioate + 2-Oxoglutarate <=> N-Succinyl-2-L-amino-6-oxoheptanedioate + L-Glutamate (R04475, EC 2.6.1.17). Catalysed by acetylornithine/N-succinyldiaminopimelate aminotransferase: K8M09_00825.
(7) N-Succinyl-LL-2,6-diaminoheptanedioate <=> LL-2,6-Diaminoheptanedioate. N-Succinyl-LL-2,6-diaminoheptanedioate + H2O <=> Succinate + LL-2,6-Diaminoheptanedioate (R02734, EC 3.5.1.18). Catalysed by succinyl-diaminopimelate desuccinylase: dapE (K8M09_00275).
(8) LL-2,6-Diaminoheptanedioate <=> meso-2,6-Diaminoheptanedioate (R02735, EC 5.1.1.7). Catalysed by diaminopimelate epimerase: dapF (K8M09_16245).
(9) meso-2,6-Diaminoheptanedioate <=> L-Lysine. meso-2,6-Diaminoheptanedioate <=> L-Lysine + CO2 (R00451, EC 4.1.1.20). Catalysed by diaminopimelate decarboxylase: lysA (K8M09_14700), lysA (K8M09_15420).

Methionine biosynthesis, aspartate => homoserine => methionine (module M00017, complete in this genome):
(1) L-Aspartate <=> 4-Phospho-L-aspartate. Reaction R00480 (K8M09_15090), as in step 1 of module M00016.
(2) 4-Phospho-L-aspartate <=> L-Aspartate 4-semialdehyde. Reaction R02291 (K8M09_17175), as in step 2 of module M00016.
(3) L-Aspartate 4-semialdehyde <=> L-Homoserine. L-Homoserine + NAD+ <=> L-Aspartate 4-semialdehyde + NADH + H+ (R01773, EC 1.1.1.3). Catalysed by homoserine dehydrogenase: K8M09_07480. Alternatively: L-Homoserine + NADP+ <=> L-Aspartate 4-semialdehyde + NADPH + H+ (R01775, EC 1.1.1.3). Catalysed by homoserine dehydrogenase: K8M09_07480.
(4) L-Homoserine <=> O-Succinyl-L-homoserine. Succinyl-CoA + L-Homoserine <=> CoA + O-Succinyl-L-homoserine (R01777, EC 2.3.1.46). Catalysed by homoserine O-succinyltransferase/O-acetyltransferase: metA (K8M09_16420).
(5) O-Succinyl-L-homoserine <=> L-Cystathionine. O-Succinyl-L-homoserine + L-Cysteine <=> L-Cystathionine + Succinate (R03260, EC 2.5.1.48). Catalysed by cystathionine gamma-synthase: metB (K8M09_18840).
(6) From the product of step 3: L-Homoserine <=> O-Phospho-L-homoserine. ATP + L-Homoserine <=> ADP + O-Phospho-L-homoserine (R01771, EC 2.7.1.39). Catalysed by homoserine kinase type II: K8M09_03800.
(7) O-Phospho-L-homoserine <=> L-Cystathionine. Reaction R13363. No gene is listed for this step.
(8) L-Cystathionine <=> L-Homocysteine. L-Cystathionine + H2O <=> L-Homocysteine + Ammonia + Pyruvate (R01286, EC 4.4.1.13). Catalysed by cysteine-S-conjugate beta-lyase: K8M09_08355.
(9) L-Homocysteine <=> L-Methionine. 5-Methyltetrahydrofolate + L-Homocysteine <=> Tetrahydrofolate + L-Methionine (R00946, EC 2.1.1.13). Catalysed by 5-methyltetrahydrofolate--homocysteine methyltransferase: bmt (K8M09_09665), K8M09_09755, metH (K8M09_16525).

Deoxyribonucleotide biosynthesis, ADP/GDP/CDP/UDP => dATP/dGTP/dCTP/dUTP (module M00053, complete in this genome):
(1) ADP <=> dADP. dADP + Thioredoxin disulfide + H2O <=> Thioredoxin + ADP (R02017, EC 1.17.4.1). Catalysed by ribonucleoside-diphosphate reductase alpha chain: nrdE (K8M09_20520), nrdE (K8M09_20905); ribonucleoside-diphosphate reductase beta chain: nrdF (K8M09_20525), nrdF (K8M09_20910).
(2) dADP <=> dATP. ATP + dADP <=> ADP + dATP (R01137, EC 2.7.4.6). Catalysed by nucleoside-diphosphate kinase: ndk (K8M09_05430).
(3) New starting compound: GDP <=> dGDP. dGDP + Thioredoxin disulfide + H2O <=> GDP + Thioredoxin (R02019, EC 1.17.4.1). Catalysed by ribonucleoside-diphosphate reductase alpha chain: nrdE; ribonucleoside-diphosphate reductase beta chain: nrdF.
(4) dGDP <=> dGTP. ATP + dGDP <=> ADP + dGTP (R01857, EC 2.7.4.6). Catalysed by nucleoside-diphosphate kinase: ndk.
(5) New starting compound: CDP <=> dCDP. dCDP + Thioredoxin disulfide + H2O <=> Thioredoxin + CDP (R02024, EC 1.17.4.1). Catalysed by ribonucleoside-diphosphate reductase alpha chain: nrdE; ribonucleoside-diphosphate reductase beta chain: nrdF.
(6) dCDP <=> dCTP. ATP + dCDP <=> ADP + dCTP (R02326, EC 2.7.4.6). Catalysed by nucleoside-diphosphate kinase: ndk.
(7) New starting compound: UDP <=> dUDP. dUDP + Thioredoxin disulfide + H2O <=> Thioredoxin + UDP (R02018, EC 1.17.4.1). Catalysed by ribonucleoside-diphosphate reductase alpha chain: nrdE; ribonucleoside-diphosphate reductase beta chain: nrdF.
(8) dUDP <=> dUTP. ATP + dUDP <=> ADP + dUTP (R02331, EC 2.7.4.6). Catalysed by nucleoside-diphosphate kinase: ndk.

Shikimate pathway, phosphoenolpyruvate + erythrose-4P => chorismate (module M00022, complete in this genome):
(1) Phosphoenolpyruvate + D-Erythrose 4-phosphate <=> 2-Dehydro-3-deoxy-D-arabino-heptonate 7-phosphate. Phosphoenolpyruvate + D-Erythrose 4-phosphate + H2O <=> 2-Dehydro-3-deoxy-D-arabino-heptonate 7-phosphate + Orthophosphate (R01826, EC 2.5.1.54). Catalysed by 3-deoxy-7-phosphoheptulonate synthase: K8M09_09135.
(2) 2-Dehydro-3-deoxy-D-arabino-heptonate 7-phosphate <=> 3-Dehydroquinate. 2-Dehydro-3-deoxy-D-arabino-heptonate 7-phosphate <=> 3-Dehydroquinate + Orthophosphate (R03083, EC 4.2.3.4). Catalysed by 3-dehydroquinate synthase: aroB (K8M09_15300).
(3) 3-Dehydroquinate <=> 3-Dehydroshikimate. 3-Dehydroquinate <=> 3-Dehydroshikimate + H2O (R03084, EC 4.2.1.10). Catalysed by 3-dehydroquinate dehydratase II: aroQ (K8M09_06535).
(4) 3-Dehydroshikimate <=> Shikimate. Shikimate + NADP+ <=> 3-Dehydroshikimate + NADPH + H+ (R02413, EC 1.1.1.25). Catalysed by shikimate dehydrogenase: K8M09_17310.
(5) Shikimate <=> Shikimate 3-phosphate. ATP + Shikimate <=> ADP + Shikimate 3-phosphate (R02412, EC 2.7.1.71). Catalysed by shikimate kinase: K8M09_15295.
(6) Shikimate 3-phosphate <=> 5-O-(1-Carboxyvinyl)-3-phosphoshikimate. Phosphoenolpyruvate + Shikimate 3-phosphate <=> Orthophosphate + 5-O-(1-Carboxyvinyl)-3-phosphoshikimate (R03460, EC 2.5.1.19). Catalysed by 3-phosphoshikimate 1-carboxyvinyltransferase: aroA (K8M09_01735).
(7) 5-O-(1-Carboxyvinyl)-3-phosphoshikimate <=> Chorismate. 5-O-(1-Carboxyvinyl)-3-phosphoshikimate <=> Chorismate + Orthophosphate (R01714, EC 4.2.3.5). Catalysed by chorismate synthase: aroC (K8M09_03685).

UDP-MurNAc biosynthesis, Fru-6P => UDP-MurNAc (module M00995, complete in this genome):
(1) D-Fructose 6-phosphate <=> D-Glucosamine 6-phosphate. L-Glutamine + D-Fructose 6-phosphate <=> L-Glutamate + D-Glucosamine 6-phosphate (R00768, EC 2.6.1.16). Catalysed by glutamine---fructose-6-phosphate transaminase (isomerizing): glmS (K8M09_07950), K8M09_10330.
(2) D-Glucosamine 6-phosphate <=> alpha-D-Glucosamine 1-phosphate. alpha-D-Glucosamine 1-phosphate <=> D-Glucosamine 6-phosphate (R02060, EC 5.4.2.10). Catalysed by phosphoglucosamine mutase: glmM (K8M09_13415).
(3) alpha-D-Glucosamine 1-phosphate <=> N-Acetyl-alpha-D-glucosamine 1-phosphate. Acetyl-CoA + alpha-D-Glucosamine 1-phosphate <=> CoA + N-Acetyl-alpha-D-glucosamine 1-phosphate (R05332, EC 2.3.1.157). Catalysed by bifunctional UDP-N-acetylglucosamine pyrophosphorylase / glucosamine-1-phosphate N-acetyltransferase: glmU (K8M09_07945).
(4) N-Acetyl-alpha-D-glucosamine 1-phosphate <=> UDP-N-acetyl-alpha-D-glucosamine. UTP + N-Acetyl-alpha-D-glucosamine 1-phosphate <=> Diphosphate + UDP-N-acetyl-alpha-D-glucosamine (R00416, EC 2.7.7.23). Catalysed by bifunctional UDP-N-acetylglucosamine pyrophosphorylase / glucosamine-1-phosphate N-acetyltransferase: glmU.
(5) UDP-N-acetyl-alpha-D-glucosamine <=> UDP-N-acetyl-3-(1-carboxyvinyl)-D-glucosamine. Phosphoenolpyruvate + UDP-N-acetyl-alpha-D-glucosamine <=> UDP-N-acetyl-3-(1-carboxyvinyl)-D-glucosamine + Orthophosphate (R00660, EC 2.5.1.7). Catalysed by UDP-N-acetylglucosamine 1-carboxyvinyltransferase: murA (K8M09_01415).
(6) UDP-N-acetyl-3-(1-carboxyvinyl)-D-glucosamine <=> UDP-N-acetylmuramate. UDP-N-acetylmuramate + NAD+ <=> UDP-N-acetyl-3-(1-carboxyvinyl)-D-glucosamine + NADH + H+ (R03191, EC 1.3.1.98). Catalysed by UDP-N-acetylmuramate dehydrogenase: murB (K8M09_10455). Alternatively: UDP-N-acetylmuramate + NADP+ <=> UDP-N-acetyl-3-(1-carboxyvinyl)-D-glucosamine + NADPH + H+ (R03192, EC 1.3.1.98). Catalysed by UDP-N-acetylmuramate dehydrogenase: murB.

Tryptophan biosynthesis, chorismate => tryptophan (module M00023, complete in this genome):
(1) Chorismate <=> Anthranilate. Chorismate + Ammonia <=> Anthranilate + Pyruvate + H2O (R00985, EC 4.1.3.27). Catalysed by anthranilate synthase: K8M09_11755. Alternatively: Chorismate + L-Glutamine <=> Anthranilate + Pyruvate + L-Glutamate (R00986, EC 4.1.3.27). Catalysed by anthranilate synthase: K8M09_11755.
(2) Anthranilate <=> N-(5-Phospho-D-ribosyl)anthranilate. N-(5-Phospho-D-ribosyl)anthranilate + Diphosphate <=> Anthranilate + 5-Phospho-alpha-D-ribose 1-diphosphate (R01073, EC 2.4.2.18). Catalysed by anthranilate phosphoribosyltransferase: trpD (K8M09_07925).
(3) N-(5-Phospho-D-ribosyl)anthranilate <=> 1-(2-Carboxyphenylamino)-1-deoxy-D-ribulose 5-phosphate (R03509, EC 5.3.1.24). Catalysed by phosphoribosylanthranilate isomerase: K8M09_17435.
(4) 1-(2-Carboxyphenylamino)-1-deoxy-D-ribulose 5-phosphate <=> Indoleglycerol phosphate. 1-(2-Carboxyphenylamino)-1-deoxy-D-ribulose 5-phosphate <=> Indoleglycerol phosphate + CO2 + H2O (R03508, EC 4.1.1.48). Catalysed by indole-3-glycerol phosphate synthase: trpC (K8M09_07920).
(5) Indoleglycerol phosphate <=> L-Tryptophan. L-Serine + Indoleglycerol phosphate <=> L-Tryptophan + D-Glyceraldehyde 3-phosphate + H2O (R02722, EC 4.2.1.20). Catalysed by tryptophan synthase alpha chain: trpA (K8M09_17445); tryptophan synthase beta chain: trpB (K8M09_17440).

Ornithine biosynthesis, glutamate => ornithine (module M00028, complete in this genome):
(1) L-Glutamate <=> N-Acetyl-L-glutamate. Acetyl-CoA + L-Glutamate <=> CoA + N-Acetyl-L-glutamate (R00259, EC 2.3.1.1). Catalysed by glutamate N-acetyltransferase / amino-acid N-acetyltransferase: argJ (K8M09_15710).
(2) N-Acetyl-L-glutamate <=> N-Acetyl-L-glutamate 5-phosphate. ATP + N-Acetyl-L-glutamate <=> ADP + N-Acetyl-L-glutamate 5-phosphate (R02649, EC 2.7.2.8). Catalysed by acetylglutamate kinase: argB (K8M09_00310).
(3) N-Acetyl-L-glutamate 5-phosphate <=> N-Acetyl-L-glutamate 5-semialdehyde. N-Acetyl-L-glutamate 5-semialdehyde + Orthophosphate + NADP+ <=> N-Acetyl-L-glutamate 5-phosphate + NADPH + H+ (R03443, EC 1.2.1.38). Catalysed by N-acetyl-gamma-glutamyl-phosphate reductase: argC (K8M09_06000).
(4) N-Acetyl-L-glutamate 5-semialdehyde <=> N-Acetylornithine. N-Acetylornithine + 2-Oxoglutarate <=> N-Acetyl-L-glutamate 5-semialdehyde + L-Glutamate (R02283, EC 2.6.1.11). Catalysed by acetylornithine/N-succinyldiaminopimelate aminotransferase: K8M09_00825.
(5) N-Acetylornithine <=> L-Ornithine. N-Acetylornithine + H2O <=> Acetate + L-Ornithine (R00669, EC 3.5.1.16). Catalysed by acetylornithine deacetylase: argE (K8M09_09875), K8M09_13215. Alternatively: N-Acetylornithine + L-Glutamate <=> L-Ornithine + N-Acetyl-L-glutamate (R02282, EC 2.3.1.35). Catalysed by glutamate N-acetyltransferase / amino-acid N-acetyltransferase: argJ.

Pyrimidine degradation, uracil => beta-alanine, thymine => 3-aminoisobutanoate (module M00046, complete in this genome):
(1) Uracil <=> 5,6-Dihydrouracil. 5,6-Dihydrouracil + NAD+ <=> Uracil + NADH + H+ (R00977, EC 1.3.1.1). Catalysed by dihydropyrimidine dehydrogenase (NAD+) subunit PreT: K8M09_12700; dihydropyrimidine dehydrogenase (NAD+) subunit PreA: preA (K8M09_12705).
(2) 5,6-Dihydrouracil <=> 3-Ureidopropionate. 5,6-Dihydrouracil + H2O <=> 3-Ureidopropionate (R02269, EC 3.5.2.2). Catalysed by dihydropyrimidinase: hydA (K8M09_12750).
(3) 3-Ureidopropionate <=> beta-Alanine. 3-Ureidopropionate + H2O <=> beta-Alanine + CO2 + Ammonia (R00905, EC 3.5.1.6). Catalysed by beta-ureidopropionase / N-carbamoyl-L-amino-acid hydrolase: K8M09_10795, K8M09_12740.
(4) New starting compound: Thymine <=> (R)-5,6-Dihydrothymine. (R)-5,6-Dihydrothymine + NAD+ <=> Thymine + NADH + H+ (R11026, EC 1.3.1.1). Catalysed by dihydropyrimidine dehydrogenase (NAD+) subunit PreT: K8M09_12700; dihydropyrimidine dehydrogenase (NAD+) subunit PreA: preA.
(5) (R)-5,6-Dihydrothymine <=> (R)-3-Ureidoisobutyrate. (R)-5,6-Dihydrothymine + H2O <=> (R)-3-Ureidoisobutyrate (R03055, EC 3.5.2.2). Catalysed by dihydropyrimidinase: hydA.
(6) (R)-3-Ureidoisobutyrate <=> (R)-3-Amino-2-methylpropanoate. (R)-3-Ureidoisobutyrate + H2O <=> (R)-3-Amino-2-methylpropanoate + CO2 + Ammonia (R04666, EC 3.5.1.6). Catalysed by beta-ureidopropionase / N-carbamoyl-L-amino-acid hydrolase: K8M09_10795, K8M09_12740.

Glyoxylate cycle (module M00012, complete in this genome):
(1) Acetyl-CoA + Oxaloacetate <=> Citrate. Reaction R00351 (gltA), as in step 1 of module M00009.
(2) Citrate <=> cis-Aconitate. Reaction R01325 (acnA), as in step 2 of module M00009.
(3) cis-Aconitate <=> Isocitrate. Reaction R01900 (acnA), as in step 2 of module M00009.
(4) Isocitrate <=> Glyoxylate. Isocitrate <=> Succinate + Glyoxylate (R00479, EC 4.1.3.1). Catalysed by isocitrate/methylisocitrate lyase: aceA (K8M09_02175).
(5) Acetyl-CoA + Glyoxylate <=> (S)-Malate. (S)-Malate + CoA <=> Acetyl-CoA + H2O + Glyoxylate (R00472, EC 2.3.3.9). Catalysed by malate synthase: K8M09_17610.
(6) (S)-Malate <=> Oxaloacetate. Reaction R00342 (mdh), as in step 10 of module M00009.

Glycolysis, core module involving three-carbon compounds (module M00002, complete in this genome):
(1) Glycerone phosphate <=> D-Glyceraldehyde 3-phosphate. D-Glyceraldehyde 3-phosphate <=> Glycerone phosphate (R01015, EC 5.3.1.1). Catalysed by triosephosphate isomerase (TIM): tpiA (K8M09_08395).
(2) D-Glyceraldehyde 3-phosphate <=> 3-Phospho-D-glyceroyl phosphate. D-Glyceraldehyde 3-phosphate + Orthophosphate + NAD+ <=> 3-Phospho-D-glyceroyl phosphate + NADH + H+ (R01061, EC 1.2.1.12). Catalysed by glyceraldehyde 3-phosphate dehydrogenase (phosphorylating): gap (K8M09_07370), gap (K8M09_13555).
(3) 3-Phospho-D-glyceroyl phosphate <=> 3-Phospho-D-glycerate. ATP + 3-Phospho-D-glycerate <=> ADP + 3-Phospho-D-glyceroyl phosphate (R01512, EC 2.7.2.3). Catalysed by phosphoglycerate kinase: K8M09_13560.
(4) 3-Phospho-D-glycerate <=> 2-Phospho-D-glycerate. 2-Phospho-D-glycerate <=> 3-Phospho-D-glycerate (R01518, EC 5.4.2.11). Catalysed by 2,3-bisphosphoglycerate-dependent phosphoglycerate mutase: K8M09_18425.
(5) 2-Phospho-D-glycerate <=> Phosphoenolpyruvate. 2-Phospho-D-glycerate <=> Phosphoenolpyruvate + H2O (R00658, EC 4.2.1.11). Catalysed by enolase 1/2/3: eno (K8M09_07650).
(6) Phosphoenolpyruvate <=> Pyruvate. ATP + Pyruvate <=> ADP + Phosphoenolpyruvate (R00200, EC 2.7.1.40). Catalysed by pyruvate kinase: pyk (K8M09_13670).

Pyrimidine deoxyribonucleotide biosynthesis, UDP => dTTP (module M00938, complete in this genome):
(1) UDP <=> dUDP. Reaction R02018 (nrdE, nrdF), as in step 7 of module M00053.
(2) dUDP <=> dUTP. Reaction R02331 (ndk), as in step 8 of module M00053.
(3) dUTP <=> dUMP. dUTP + H2O <=> dUMP + Diphosphate (R02100, EC 3.6.1.23). Catalysed by dUTP diphosphatase: dut (K8M09_19560).
(4) dUMP <=> dTMP. dUMP + 5,10-Methylenetetrahydrofolate <=> Dihydrofolate + dTMP (R02101, EC 2.1.1.45). Catalysed by thymidylate synthase: K8M09_10180.
(5) dTMP <=> dTDP. ATP + dTMP <=> ADP + dTDP (R02094, EC 2.7.4.9). Catalysed by dTMP kinase: tmk (K8M09_08180).
(6) dTDP <=> dTTP. ATP + dTDP <=> ADP + dTTP (R02093, EC 2.7.4.6). Catalysed by nucleoside-diphosphate kinase: ndk.

Betaine degradation, bacteria, betaine => pyruvate (module M00975, complete in this genome):
(1) Betaine <=> N,N-Dimethylglycine. Betaine + NADH + H+ + Oxygen <=> N,N-Dimethylglycine + NAD+ + Formaldehyde + H2O (R13016, EC 1.14.13.251). Catalysed by glycine betaine monooxygenase A: K8M09_14195; glycine betaine monooxygenase B: K8M09_14190.
(2) N,N-Dimethylglycine <=> Sarcosine. N,N-Dimethylglycine + Tetrahydrofolate + Electron-transferring flavoprotein <=> Sarcosine + 5,10-Methylenetetrahydrofolate + Reduced electron-transferring flavoprotein (R01565, EC 1.5.8.4). Catalysed by dimethylglycine dehydrogenase: K8M09_10925.
(3) Sarcosine <=> Glycine. Sarcosine + H2O + Oxygen <=> Glycine + Formaldehyde + Hydrogen peroxide (R00610, EC 1.5.3.1). Catalysed by sarcosine oxidase, subunit alpha: K8M09_13945, K8M09_20675; sarcosine oxidase, subunit beta: K8M09_13960, K8M09_20665; sarcosine oxidase, subunit delta: K8M09_13950, K8M09_20670; sarcosine oxidase, subunit gamma: K8M09_13940, K8M09_20680. Alternatively: Sarcosine + Tetrahydrofolate + Oxygen <=> Glycine + 5,10-Methylenetetrahydrofolate + Hydrogen peroxide (R12967, EC 1.5.3.24). Catalysed by sarcosine oxidase, subunit alpha: K8M09_13945, K8M09_20675; sarcosine oxidase, subunit beta: K8M09_13960, K8M09_20665; sarcosine oxidase, subunit delta: K8M09_13950, K8M09_20670; sarcosine oxidase, subunit gamma: K8M09_13940, K8M09_20680.
(4) Glycine <=> L-Serine. 5,10-Methylenetetrahydrofolate + Glycine + H2O <=> Tetrahydrofolate + L-Serine (R00945, EC 2.1.2.1). Catalysed by glycine hydroxymethyltransferase: K8M09_05580.
(5) L-Serine <=> Pyruvate. L-Serine <=> Pyruvate + Ammonia (R00220, EC 4.3.1.17, 4.3.1.19). Catalysed by L-serine dehydratase: K8M09_08520; threonine dehydratase: ilvA (K8M09_06945).

Adenine ribonucleotide degradation, AMP => Urate (module M00958, complete in this genome):
(1) AMP <=> IMP. Reaction R00181. No gene is listed for this step.
(2) IMP <=> Inosine. IMP + H2O <=> Inosine + Orthophosphate (R01126, EC 3.1.3.5). Catalysed by 5'/3'-nucleotidase: surE (K8M09_07140); 5'-nucleotidase / UDP-sugar diphosphatase: K8M09_13730.
(3) From the substrate of step 1: AMP <=> Adenosine. AMP + H2O <=> Adenosine + Orthophosphate (R00183, EC 3.1.3.5). Catalysed by 5'/3'-nucleotidase: surE; 5'-nucleotidase / UDP-sugar diphosphatase: K8M09_13730.
(4) Adenosine <=> Inosine. Adenosine + H2O <=> Inosine + Ammonia (R01560, EC 3.5.4.4). Catalysed by adenosine deaminase: K8M09_18990; purine-nucleoside/S-methyl-5'-thioadenosine phosphorylase / adenosine deaminase: pgeF (K8M09_11510).
(5) Inosine <=> Hypoxanthine. Inosine + Orthophosphate <=> Hypoxanthine + alpha-D-Ribose 1-phosphate (R01863, EC 2.4.2.1). Catalysed by purine-nucleoside phosphorylase: K8M09_18965; purine-nucleoside/S-methyl-5'-thioadenosine phosphorylase / adenosine deaminase: pgeF.
(6) Hypoxanthine <=> Xanthine. Hypoxanthine + NAD+ + H2O <=> Xanthine + NADH + H+ (R01768, EC 1.17.1.4). Catalysed by xanthine dehydrogenase molybdenum-binding subunit: K8M09_22155; xanthine dehydrogenase small subunit: xdhA (K8M09_18180); xanthine dehydrogenase large subunit: xdhB (K8M09_18185).
(7) Xanthine <=> Urate. Xanthine + NAD+ + H2O <=> Urate + NADH + H+ (R02103, EC 1.17.1.4). Catalysed by xanthine dehydrogenase molybdenum-binding subunit: K8M09_22155; xanthine dehydrogenase small subunit: xdhA; xanthine dehydrogenase large subunit: xdhB.

Guanine ribonucleotide biosynthesis, IMP => GDP,GTP (module M00050, complete in this genome):
(1) IMP <=> Xanthosine 5'-phosphate. IMP + NAD+ + H2O <=> Xanthosine 5'-phosphate + NADH + H+ (R01130, EC 1.1.1.205). Catalysed by IMP dehydrogenase: guaB (K8M09_03105).
(2) Xanthosine 5'-phosphate <=> GMP. ATP + Xanthosine 5'-phosphate + Ammonia <=> AMP + Diphosphate + GMP (R01230, EC 6.3.5.2). Catalysed by GMP synthase (glutamine-hydrolysing): K8M09_15970, guaA (K8M09_19425). Alternatively: ATP + Xanthosine 5'-phosphate + L-Glutamine + H2O <=> AMP + Diphosphate + GMP + L-Glutamate (R01231, EC 6.3.5.2). Catalysed by GMP synthase (glutamine-hydrolysing): K8M09_15970, guaA.
(3) GMP <=> GDP. ATP + GMP <=> ADP + GDP (R00332, EC 2.7.4.8). Catalysed by guanylate kinase: gmk (K8M09_05335).
(4) GDP <=> GTP. ATP + GDP <=> ADP + GTP (R00330, EC 2.7.4.6). Catalysed by nucleoside-diphosphate kinase: ndk.

Pyrimidine ribonucleotide biosynthesis, UMP => UDP/UTP,CDP/CTP (module M00052, complete in this genome):
(1) UMP <=> UDP. ATP + UMP <=> ADP + UDP (R00158, EC 2.7.4.22). Catalysed by uridylate kinase: pyrH (K8M09_08265).
(2) UDP <=> UTP. ATP + UDP <=> ADP + UTP (R00156, EC 2.7.4.6). Catalysed by nucleoside-diphosphate kinase: ndk.
(3) UTP <=> CTP. ATP + UTP + Ammonia <=> ADP + Orthophosphate + CTP (R00571, EC 6.3.4.2). Catalysed by CTP synthase: K8M09_08385. Alternatively: ATP + UTP + L-Glutamine + H2O <=> ADP + Orthophosphate + CTP + L-Glutamate (R00573, EC 6.3.4.2). Catalysed by CTP synthase: K8M09_08385.
(4) CTP <=> CDP. ATP + CDP <=> ADP + CTP (R00570, EC 2.7.4.6). Catalysed by nucleoside-diphosphate kinase: ndk.

Tyrosine degradation, tyrosine => homogentisate (module M00044, complete in this genome):
(1) L-Tyrosine <=> 3-(4-Hydroxyphenyl)pyruvate. L-Tyrosine + 2-Oxoglutarate <=> 3-(4-Hydroxyphenyl)pyruvate + L-Glutamate (R00734, EC 2.6.1.1, 2.6.1.57, 2.6.1.9). Catalysed by aspartate aminotransferase: K8M09_11405, K8M09_16625; histidinol-phosphate aminotransferase: K8M09_04840, hisC; aromatic-amino-acid transaminase: K8M09_19090.
(2) 3-(4-Hydroxyphenyl)pyruvate <=> Homogentisate. 3-(4-Hydroxyphenyl)pyruvate + Oxygen <=> Homogentisate + CO2 (R02521, EC 1.13.11.27). Catalysed by 4-hydroxyphenylpyruvate dioxygenase: hppD (K8M09_11455).
(3) Homogentisate <=> 4-Maleylacetoacetate. Homogentisate + Oxygen <=> 4-Maleylacetoacetate (R02519, EC 1.13.11.5). Catalysed by homogentisate 1,2-dioxygenase: hmgA (K8M09_20050).
(4) 4-Maleylacetoacetate <=> 4-Fumarylacetoacetate (R03181, EC 5.2.1.2). Catalysed by maleylacetoacetate isomerase: maiA (K8M09_20065).
(5) 4-Fumarylacetoacetate <=> Acetoacetate + Fumarate. Acetoacetate + Fumarate <=> 4-Fumarylacetoacetate + H2O (R01364, EC 3.7.1.2). Catalysed by fumarylacetoacetate (FAA) hydrolase: K8M09_20060.

Histidine degradation, histidine => N-formiminoglutamate => glutamate (module M00045, complete in this genome):
(1) L-Histidine <=> Urocanate. L-Histidine <=> Urocanate + Ammonia (R01168, EC 4.3.1.3). Catalysed by histidine ammonia-lyase: hutH (K8M09_06175), K8M09_10805.
(2) Urocanate <=> 4-Imidazolone-5-propanoate. 4-Imidazolone-5-propanoate <=> Urocanate + H2O (R02914, EC 4.2.1.49). Catalysed by urocanate hydratase: K8M09_06165, K8M09_10780.
(3) 4-Imidazolone-5-propanoate <=> N-Formimino-L-glutamate. 4-Imidazolone-5-propanoate + H2O <=> N-Formimino-L-glutamate (R02288, EC 3.5.2.7). Catalysed by imidazolonepropionase: hutI (K8M09_06180).
(4) N-Formimino-L-glutamate <=> N-Formyl-L-glutamate. N-Formimino-L-glutamate + H2O <=> N-Formyl-L-glutamate + Ammonia (R02286, EC 3.5.3.13). Catalysed by formimidoylglutamate deiminase: K8M09_06185.
(5) N-Formyl-L-glutamate <=> L-Glutamate. N-Formyl-L-glutamate + H2O <=> Formate + L-Glutamate (R00525, EC 3.5.1.68). Catalysed by N-formylglutamate deformylase: hutG (K8M09_06170).

NAD biosynthesis, aspartate => quinolinate => NAD (module M00115, complete in this genome):
(1) L-Aspartate <=> Iminoaspartate. L-Aspartate + Oxygen <=> Iminoaspartate + Hydrogen peroxide (R00481, EC 1.4.3.16). Catalysed by L-aspartate oxidase: K8M09_05080.
(2) Iminoaspartate <=> Quinolinate. Quinolinate + 2 H2O + Orthophosphate <=> Iminoaspartate + Glycerone phosphate (R04292, EC 2.5.1.72). Catalysed by quinolinate synthase: nadA (K8M09_05075).
(3) Quinolinate <=> Nicotinate D-ribonucleotide. Nicotinate D-ribonucleotide + Diphosphate + CO2 <=> Quinolinate + 5-Phospho-alpha-D-ribose 1-diphosphate (R03348, EC 2.4.2.19). Catalysed by nicotinate-nucleotide pyrophosphorylase (carboxylating): nadC (K8M09_05085).
(4) Nicotinate D-ribonucleotide <=> Deamino-NAD+. ATP + Nicotinate D-ribonucleotide <=> Diphosphate + Deamino-NAD+ (R03005, EC 2.7.7.18). Catalysed by nicotinate-nucleotide adenylyltransferase: K8M09_17085.
(5) Deamino-NAD+ <=> NAD+. ATP + Deamino-NAD+ + Ammonia <=> AMP + Diphosphate + NAD+ (R00189, EC 6.3.1.5). Catalysed by NAD+ synthase: K8M09_09115, nadE (K8M09_21145).

Coenzyme A biosynthesis, pantothenate => CoA (module M00120, complete in this genome):
(1) Pantothenate <=> D-4'-Phosphopantothenate. ATP + Pantothenate <=> ADP + D-4'-Phosphopantothenate (R03018, EC 2.7.1.33). Catalysed by type I pantothenate kinase: coaA (K8M09_17540).
(2) D-4'-Phosphopantothenate <=> (R)-4'-Phosphopantothenoyl-L-cysteine. CTP + D-4'-Phosphopantothenate + L-Cysteine <=> CMP + Diphosphate + (R)-4'-Phosphopantothenoyl-L-cysteine (R04231, EC 6.3.2.5). Catalysed by phosphopantothenoylcysteine decarboxylase / phosphopantothenate---cysteine ligase: coaBC (K8M09_19600).
(3) (R)-4'-Phosphopantothenoyl-L-cysteine <=> Pantetheine 4'-phosphate. (R)-4'-Phosphopantothenoyl-L-cysteine <=> Pantetheine 4'-phosphate + CO2 (R03269, EC 4.1.1.36). Catalysed by phosphopantothenoylcysteine decarboxylase / phosphopantothenate---cysteine ligase: coaBC.
(4) Pantetheine 4'-phosphate <=> Dephospho-CoA. ATP + Pantetheine 4'-phosphate <=> Diphosphate + Dephospho-CoA (R03035, EC 2.7.7.3). Catalysed by pantetheine-phosphate adenylyltransferase: coaD (K8M09_08075).
(5) Dephospho-CoA <=> CoA. ATP + Dephospho-CoA <=> ADP + CoA (R00130, EC 2.7.1.24). Catalysed by dephospho-CoA kinase: coaE (K8M09_17315).

Galactonate degradation, De Ley-Doudoroff pathway, galactonate => glycerate-3P (module M00552, complete in this genome):
(1) D-Galactonate <=> 2-Dehydro-3-deoxy-D-galactonate. D-Galactonate <=> 2-Dehydro-3-deoxy-D-galactonate + H2O (R03033, EC 4.2.1.6). Catalysed by galactonate dehydratase: dgoD (K8M09_13830).
(2) 2-Dehydro-3-deoxy-D-galactonate <=> 2-Dehydro-3-deoxy-6-phospho-D-galactonate. ATP + 2-Dehydro-3-deoxy-D-galactonate <=> ADP + 2-Dehydro-3-deoxy-6-phospho-D-galactonate (R03387, EC 2.7.1.58). Catalysed by 2-dehydro-3-deoxygalactonokinase: K8M09_03385.
(3) 2-Dehydro-3-deoxy-6-phospho-D-galactonate <=> D-Glyceraldehyde 3-phosphate. 2-Dehydro-3-deoxy-6-phospho-D-galactonate <=> Pyruvate + D-Glyceraldehyde 3-phosphate (R01064, EC 4.1.2.21). Catalysed by 2-dehydro-3-deoxyphosphogalactonate aldolase: K8M09_03390.
(4) D-Glyceraldehyde 3-phosphate <=> 3-Phospho-D-glyceroyl phosphate. Reaction R01061 (gap), as in step 2 of module M00002.
(5) 3-Phospho-D-glyceroyl phosphate <=> 3-Phospho-D-glycerate. Reaction R01512 (K8M09_13560), as in step 3 of module M00002.

Molybdenum cofactor biosynthesis, GTP => molybdenum cofactor (module M00880, complete in this genome):
(1) GTP <=> (8S)-3',8-Cyclo-7,8-dihydroguanosine 5'-triphosphate. GTP + S-Adenosyl-L-methionine + Reduced acceptor <=> (8S)-3',8-Cyclo-7,8-dihydroguanosine 5'-triphosphate + 5'-Deoxyadenosine + L-Methionine + Acceptor (R09394, EC 4.1.99.22). Catalysed by GTP 3',8-cyclase: moaA (K8M09_09225).
(2) (8S)-3',8-Cyclo-7,8-dihydroguanosine 5'-triphosphate <=> Precursor Z. (8S)-3',8-Cyclo-7,8-dihydroguanosine 5'-triphosphate + H2O <=> Precursor Z + Diphosphate (R11372, EC 4.6.1.17). Catalysed by cyclic pyranopterin monophosphate synthase: moaC (K8M09_07915).
(3) Precursor Z <=> Molybdopterin. Precursor Z + 2 Thiocarboxy-[sulfur-carrier protein] <=> Molybdopterin + 2 Sulfur-carrier protein (R09395, EC 2.8.1.12). Catalysed by molybdopterin synthase catalytic subunit: K8M09_05450.
(4) Molybdopterin <=> Adenylated molybdopterin. ATP + Molybdopterin <=> Diphosphate + Adenylated molybdopterin (R09726, EC 2.7.7.75). Catalysed by molybdopterin adenylyltransferase: moaB (K8M09_03480).
(5) Adenylated molybdopterin <=> Molybdoenzyme molybdenum cofactor. Adenylated molybdopterin + Molybdate <=> Molybdoenzyme molybdenum cofactor + AMP + H2O (R09735, EC 2.10.1.1). Catalysed by molybdopterin molybdotransferase: K8M09_07910.

Adenine ribonucleotide biosynthesis, IMP => ADP,ATP (module M00049, complete in this genome):
(1) IMP <=> N6-(1,2-Dicarboxyethyl)-AMP. GTP + IMP + L-Aspartate <=> GDP + Orthophosphate + N6-(1,2-Dicarboxyethyl)-AMP (R01135, EC 6.3.4.4). Catalysed by adenylosuccinate synthase: K8M09_13385.
(2) N6-(1,2-Dicarboxyethyl)-AMP <=> AMP. N6-(1,2-Dicarboxyethyl)-AMP <=> Fumarate + AMP (R01083, EC 4.3.2.2). Catalysed by adenylosuccinate lyase: purB.
(3) AMP <=> ADP. ATP + AMP <=> 2 ADP (R00127, EC 2.7.4.3). Catalysed by adenylate kinase: K8M09_06815.
(4) ADP <=> ATP. ATP + NDP <=> ADP + Nucleoside triphosphate (R00331, EC 2.7.4.6). Catalysed by nucleoside-diphosphate kinase: ndk.

C1-unit interconversion, prokaryotes (module M00140, complete in this genome):
(1) Tetrahydrofolate <=> 5,10-Methylenetetrahydrofolate. Reaction R00945 (K8M09_05580), as in step 4 of module M00975.
(2) 5,10-Methylenetetrahydrofolate <=> 5,10-Methenyltetrahydrofolate. 5,10-Methylenetetrahydrofolate + NADP+ <=> 5,10-Methenyltetrahydrofolate + NADPH (R01220, EC 1.5.1.5). Catalysed by methylenetetrahydrofolate dehydrogenase (NADP+) / methenyltetrahydrofolate cyclohydrolase: folD (K8M09_02080).
(3) 5,10-Methenyltetrahydrofolate <=> 10-Formyltetrahydrofolate. 5,10-Methenyltetrahydrofolate + H2O <=> 10-Formyltetrahydrofolate + H+ (R01655, EC 3.5.4.9). Catalysed by methylenetetrahydrofolate dehydrogenase (NADP+) / methenyltetrahydrofolate cyclohydrolase: folD.
(4) 10-Formyltetrahydrofolate <=> Tetrahydrofolate. Tetrahydrofolate + Formate + ATP <=> ADP + Orthophosphate + 10-Formyltetrahydrofolate (R00943, EC 6.3.4.3). Catalysed by formate--tetrahydrofolate ligase: K8M09_11785.

Entner-Doudoroff pathway, glucose-6P => glyceraldehyde-3P + pyruvate (module M00008, complete in this genome):
(1) beta-D-Glucose 6-phosphate <=> D-Glucono-1,5-lactone 6-phosphate. Reaction R02736 (zwf), as in step 1 of module M00004.
(2) D-Glucono-1,5-lactone 6-phosphate <=> 6-Phospho-D-gluconate. Reaction R02035 (pgl), as in step 2 of module M00004.
(3) 6-Phospho-D-gluconate <=> 2-Dehydro-3-deoxy-6-phospho-D-gluconate. 6-Phospho-D-gluconate <=> 2-Dehydro-3-deoxy-6-phospho-D-gluconate + H2O (R02036, EC 4.2.1.12). Catalysed by phosphogluconate dehydratase: edd (K8M09_02120).
(4) 2-Dehydro-3-deoxy-6-phospho-D-gluconate <=> D-Glyceraldehyde 3-phosphate + Pyruvate (R05605, EC 4.1.2.14). Catalysed by 2-dehydro-3-deoxyphosphogluconate aldolase / (4S)-4-hydroxy-2-oxoglutarate aldolase: K8M09_14075.

Glycine cleavage system (module M00621, complete in this genome):
(1) Glycine + Lipoylprotein <=> [Protein]-S8-aminomethyldihydrolipoyllysine + CO2 (R03425, EC 1.4.4.2). Catalysed by glycine cleavage system P protein (glycine dehydrogenase): gcvP (K8M09_08650).
(2) [Protein]-S8-aminomethyldihydrolipoyllysine + Tetrahydrofolate <=> Dihydrolipoylprotein + 5,10-Methylenetetrahydrofolate + Ammonia (R04125, EC 2.1.2.10). Catalysed by glycine cleavage system T protein (aminomethyltransferase): gcvT (K8M09_08640), K8M09_20825.
(3) Dihydrolipoylprotein <=> Lipoylprotein. Dihydrolipoylprotein + NAD+ <=> Lipoylprotein + NADH + H+ (R03815, EC 1.8.1.4). Catalysed by dihydrolipoyl dehydrogenase: lpdA.
